Pathway: Ribosome - Enterobacter hormaechei subsp. hoffmannii ECR091
KEGG pathway eclc03010
Organism: Enterobacter hormaechei subsp. hoffmannii ECR091 (Prokaryotes > Bacteria > Enterobacteria > Enterobacter)
The steps and any description are KEGG's general ones. This genome's genes are matched to them by orthology.
Class: Genetic Information Processing > Translation

Genes
ECR091_01515: 16S ribosomal RNA [K01977]
ECR091_02015: 16S ribosomal RNA [K01977]
ECR091_04190: 16S ribosomal RNA [K01977]
ECR091_16200: 16S ribosomal RNA [K01977]
ECR091_19830: 16S ribosomal RNA [K01977]
ECR091_21015: 16S ribosomal RNA [K01977]
ECR091_21350: 16S ribosomal RNA [K01977]
ECR091_21890: 16S ribosomal RNA [K01977]
ECR091_01520: 23S ribosomal RNA [K01980]
ECR091_02025: 23S ribosomal RNA [K01980]
ECR091_04205: 23S ribosomal RNA [K01980]
ECR091_16190: 23S ribosomal RNA [K01980]
ECR091_19820: 23S ribosomal RNA [K01980]
ECR091_21000: 23S ribosomal RNA [K01980]
ECR091_21335: 23S ribosomal RNA [K01980]
ECR091_21880: 23S ribosomal RNA [K01980]
ECR091_01525: 5S ribosomal RNA [K01985]
ECR091_02030: 5S ribosomal RNA [K01985]
ECR091_04210: 5S ribosomal RNA [K01985]
ECR091_16185: 5S ribosomal RNA [K01985]
ECR091_19805: 5S ribosomal RNA [K01985]
ECR091_19815: 5S ribosomal RNA [K01985]
ECR091_20995: 5S ribosomal RNA [K01985]
ECR091_21330: 5S ribosomal RNA [K01985]
ECR091_21875: 5S ribosomal RNA [K01985]
rpsA (ECR091_07470): 30S ribosomal protein S1 [K02945]
ECR091_04030: 30S ribosomal protein S2 [K02967]
ECR091_20015: 30S ribosomal protein S3 [K02982]
ECR091_19925: 30S ribosomal protein S4 [K02986]
ECR091_19960: 30S ribosomal protein S5 [K02988]
rpsF (ECR091_02375): 30S ribosomal protein S6 [K02990]
ECR091_20080: 30S ribosomal protein S7 [K02992]
ECR091_19975: 30S ribosomal protein S8 [K02994]
ECR091_19600: 30S ribosomal protein S9 [K02996]
rpsJ (ECR091_20050): 30S ribosomal protein S10 [K02946]
ECR091_19930: 30S ribosomal protein S11 [K02948]
ECR091_20085: 30S ribosomal protein S12 [K02950]
ECR091_19935: 30S ribosomal protein S13 [K02952]
rpsN (ECR091_19980): 30S ribosomal protein S14 [K02954]
ECR091_19255: 30S ribosomal protein S15 [K02956]
ECR091_16310: 30S ribosomal protein S16 [K02959]
ECR091_20000: 30S ribosomal protein S17 [K02961]
rpsR (ECR091_02385): 30S ribosomal protein S18 [K02963]
ECR091_20025: 30S ribosomal protein S19 [K02965]
rpsT (ECR091_03380): 30S ribosomal protein S20 [K02968]
rpsU (ECR091_18730): 30S ribosomal protein S21 [K02970]
ECR091_01400: 50S ribosomal protein L1 [K02863]
ECR091_20030: 50S ribosomal protein L2 [K02886]
ECR091_20045: 50S ribosomal protein L3 [K02906]
rplD (ECR091_20040): 50S ribosomal protein L4 [K02926]
ECR091_19985: 50S ribosomal protein L5 [K02931]
ECR091_19970: 50S ribosomal protein L6 [K02933]
rplI (ECR091_02390): 50S ribosomal protein L9 [K02939]
rplJ (ECR091_01405): 50S ribosomal protein L10 [K02864]
ECR091_01395: 50S ribosomal protein L11 [K02867]
rplL (ECR091_01410): 50S ribosomal protein L7/L12 [K02935]
ECR091_19605: 50S ribosomal protein L13 [K02871]
ECR091_19995: 50S ribosomal protein L14 [K02874]
ECR091_19950: 50S ribosomal protein L15 [K02876]
ECR091_20010: 50S ribosomal protein L16 [K02878]
rplQ (ECR091_19915): 50S ribosomal protein L17 [K02879]
ECR091_19965: 50S ribosomal protein L18 [K02881]
ECR091_16295: 50S ribosomal protein L19 [K02884]
rplT (ECR091_08845): 50S ribosomal protein L20 [K02887]
rplU (ECR091_19365): 50S ribosomal protein L21 [K02888]
ECR091_20020: 50S ribosomal protein L22 [K02890]
rplW (ECR091_20035): 50S ribosomal protein L23 [K02892]
rplX (ECR091_19990): 50S ribosomal protein L24 [K02895]
ECR091_14700: 50S ribosomal protein L25 [K02897]
rpmA (ECR091_19360): 50S ribosomal protein L27 [K02899]
rpmB (ECR091_00810): 50S ribosomal protein L28 [K02902]
ECR091_20005: 50S ribosomal protein L29 [K02904]
rpmD (ECR091_19955): 50S ribosomal protein L30 [K02907]
ECR091_05135: 50S ribosomal protein L31 [K02909]
rpmE (ECR091_21455): 50S ribosomal protein L31 [K02909]
rpmF (ECR091_08200): 50S ribosomal protein L32 [K02911]
rpmG (ECR091_00815): 50S ribosomal protein L33 [K02913]
ECR091_08840: 50S ribosomal protein L35 [K02916]
ECR091_19940: 50S ribosomal protein L36 [K02919]
